One subsystem of AAA028K15_SEED_model (celawson87/reverseEcology), a genome-scale metabolic model of an organism or community that the file does not name: 6 reactions and 2 genes.
The model file names no subsystems; reactions are grouped by the subsystem or pathway that their identifiers have in BiGG, VMH, KEGG or MetaCyc, so a group may be only a fragment of its pathway.

- (S)-3-Hydroxytetradecanoyl-CoA <-> H2O + (2E)-Tetradecenoyl-CoA in the cytosol_0. (S)-3-Hydroxytetradecanoyl-CoA hydro-lyase (EC 4.2.1.74), encoded by AAA028K15_AnnotatedGenome.CDS.605 or AAA028K15_AnnotatedGenome.CDS.527.
- (S)-Hydroxydecanoyl-CoA <-> H2O + (2E)-Decenoyl-CoA in the cytosol_0. (S)-Hydroxydecanoyl-CoA hydro-lyase (EC 4.2.1.74), encoded by AAA028K15_AnnotatedGenome.CDS.605 or AAA028K15_AnnotatedGenome.CDS.527.
- (S)-3-Hydroxydodecanoyl-CoA <-> (2E)-Dodecenoyl-CoA + H2O in the cytosol_0. (S)-3-Hydroxydodecanoyl-CoA hydro-lyase (EC 4.2.1.74), encoded by AAA028K15_AnnotatedGenome.CDS.605 or AAA028K15_AnnotatedGenome.CDS.527.
- (S)-Hydroxyhexanoyl-CoA <-> H2O + (2E)-Hexenoyl-CoA in the cytosol_0. (S)-Hydroxyhexanoyl-CoA hydro-lyase (EC 4.2.1.74), encoded by AAA028K15_AnnotatedGenome.CDS.605 or AAA028K15_AnnotatedGenome.CDS.527.
- (S)-3-Hydroxyhexadecanoyl-CoA <-> (2E)-Hexadecenoyl-CoA + H2O in the cytosol_0. (S)-3-Hydroxyhexadecanoyl-CoA hydro-lyase (EC 4.2.1.74), encoded by AAA028K15_AnnotatedGenome.CDS.605 or AAA028K15_AnnotatedGenome.CDS.527.
- (S)-Hydroxyoctanoyl-CoA <-> H2O + (2E)-Octenoyl-CoA in the cytosol_0. (S)-Hydroxyoctanoyl-CoA hydro-lyase (EC 4.2.1.74), encoded by AAA028K15_AnnotatedGenome.CDS.605 or AAA028K15_AnnotatedGenome.CDS.527.

Genes: AAA028K15_AnnotatedGenome.CDS.605, AAA028K15_AnnotatedGenome.CDS.527

Subsystem: Fatty acid elongation